Cardiolipin Biosynthesis CL(20:5(5Z,8Z,11Z,14Z,17Z)/18:4(6Z,9Z,12Z,15Z)/22:6(4Z,7Z,10Z,13Z,16Z,19Z)/16:0) (PW246377)

Organism: Homo sapiens
Category: Metabolic

Reactions among these elements:
1. Dihydroxyacetone phosphate + NADH => Glycerol 3-phosphate + NAD; catalyst: Glycerol-3-phosphate dehydrogenase [NAD(+)], cytoplasmic (GPD1)
2. Eicosapentaenoyl-CoA + Glycerol 3-phosphate => Coenzyme A + LysoPA(20:5(5Z,8Z,11Z,14Z,17Z)/0:0); catalyst: Glycerol-3-phosphate acyltransferase (GPAM)

Proteins:
Glycerol-3-phosphate dehydrogenase [NAD(+)], cytoplasmic (GPD1, P21695); 1-Acyl-sn-glycerol-3-phosphate acyltransferase epsilon (AGPAT5, Q9NUQ2); Phosphatidate cytidylyltransferase 2 (CDS2, O95674); CDP-diacylglycerol--glycerol-3-phosphate 3-phosphatidyltransferase, mitochondrial (PGS1, Q32NB8); Phosphatidylglycerophosphatase and protein-tyrosine phosphatase 1 (PTPMT1, Q8WUK0); Cardiolipin synthase (CRLS1, Q9UJA2); Glycerol-3-phosphate acyltransferase

Genes in the diagram:
GPAM

Metabolites:
CDP-DG(22:6(4Z,7Z,10Z,13Z,16Z,19Z)/16:0); Coenzyme A; Cytidine monophosphate; Cytidine triphosphate; Dihydroxyacetone phosphate; Eicosapentaenoyl-CoA; Glycerol 3-phosphate; Hydrogen Ion; LysoPA(20:5(5Z,8Z,11Z,14Z,17Z)/0:0); NAD; NADH; PA(20:5(5Z,8Z,11Z,14Z,17Z)/18:4(6Z,9Z,12Z,15Z)); PG(16:0/16:0); Phosphate; Pyrophosphate; Stearidonoyl-CoA; Water

Summary:
Cardiolipin (CL) is an important component of the inner mitochondrial membrane where it constitutes about 20% of the total lipid composition. It is essential for the optimal function of numerous enzymes that are involved in mitochondrial energy metabolism (Wikipedia). Cardiolipin biosynthesis occurs mainly in the mitochondria, but there also exists an alternative synthesis route for CDP-diacylglycerol that takes place in the endoplasmic reticulum. This second route may supplement this pathway. All membrane-localized enzymes are coloured dark green in the image. First, dihydroxyacetone phosphate (or glycerone phosphate) from glycolysis is used by the cytosolic enzyme glycerol-3-phosphate dehydrogenase [NAD(+)] to synthesize sn-glycerol 3-phosphate. Second, the mitochondrial outer membrane enzyme glycerol-3-phosphate acyltransferase esterifies an acyl-group to the sn-1 position of sn-glycerol 3-phosphate to form 1-acyl-sn-glycerol 3-phosphate (lysophosphatidic acid or LPA). Third, the enzyme 1-acyl-sn-glycerol-3-phosphate acyltransferase converts LPA into phosphatidic acid (PA or 1,2-diacyl-sn-glycerol 3-phosphate) by esterifying an acyl-group to the sn-2 position of the glycerol backbone. PA is then transferred to the inner mitochondrial membrane to continue cardiolipin synthesis. Fourth, magnesium-dependent phosphatidate cytidylyltransferase catalyzes the conversion of PA into CDP-diacylglycerol. Fifth, CDP-diacylglycerol--glycerol-3-phosphate 3-phosphatidyltransferase synthesizes phosphatidylglycerophosphate (PGP). Sixth, phosphatidylglycerophosphatase and protein-tyrosine phosphatase dephosphorylates PGP to form phosphatidylglycerol (PG). Last, cardiolipin synthase catalyzes the synthesis of cardiolipin by transferring a phosphatidyl group from a second CDP-diacylglycerol to PG. It requires a divalent metal cation cofactor.

References:
PMID 16678169, PMID 21173190, PMID 22409430, PMID 16460752